Membrane Lipid Metabolism in an organism or community that the file does not name
Subsystem of Methylacidiphylum fumariolicum Pic - GEMv1.0.2 (asaldivar93/teaching_m_models), a genome-scale metabolic model of an organism or community that the file does not name. It holds 4 reactions and 5 genes.
The model file names no subsystems; reactions are grouped by the subsystem or pathway that their identifiers have in BiGG, VMH, KEGG or MetaCyc, so a group may be only a fragment of its pathway.

1. Acetyl-CoA carboxylase (ACCOAC), EC 6.4.1.2
   acetyl-CoA + ATP + hydrogencarbonate → ADP + malonyl-CoA + H+ + phosphate  (cytosol)
   Genes: accC [KZZ20_RS01500] or accD [KZZ20_RS07790] or KZZ20_RS07835 or accB [KZZ20_RS07890]

2. Malonyl-CoA-ACP transacylase (MCOATA), EC 2.3.1.39
   a soluble [acyl-carrier protein] + malonyl-CoA → CoA + a malonyl-[acp]  (cytosol)

3. Beta-ketoacyl-ACP synthase (2) (KAS15), EC 2.3.1.180
   acetyl-CoA + a malonyl-[acp] + H+ ⇌ an acetoacetyl-[acp] + CO2 + CoA  (cytosol)
   Genes: KZZ20_RS08305

4. Acetyl-CoA C-acyltransferase (dodecanoyl-CoA) (r) (ACACT6r), EC 2.3.1.301
   lauroyl-CoA + a malonyl-[acp] + H+ → CO2 + CoA + a 3-oxotetradecanoyl-[acp]  (cytosol)